Betaproteobacteria_bacterium (AuReMe/HoloInteract): 5-aminoimidazole ribonucleotide biosynthesis II
Organism: Betaproteobacteria bacterium
3 reactions and 3 genes.

- ATP + 2-(formamido)-N1-(5-phospho-β-D-ribosyl)acetamidine => H+ + ADP + phosphate + 5-amino-1-(5-phospho-β-D-ribosyl)imidazole in the cytosol. phosphoribosylformylglycinamidine cyclo-ligase, encoded by IPN24_17005.
- N2-formyl-N1-(5-phospho-β-D-ribosyl)glycinamide + ATP + L-glutamine + H2O => H+ + L-glutamate + ADP + phosphate + 2-(formamido)-N1-(5-phospho-β-D-ribosyl)acetamidine in the cytosol. phosphoribosylformylglycinamidine synthase, encoded by IPN24_15485.
- 5-phospho-β-D-ribosylamine + diphosphate + L-glutamate <=> 5-phospho-α-D-ribose 1-diphosphate + L-glutamine + H2O in the cytosol. amidophosphoribosyltransferase, encoded by IPN24_13235.

Genes: IPN24_17005, IPN24_15485, IPN24_13235